YL44 (AGStecher/OMM12-Resource): norspermidine biosynthesis
Organism: Akkermansia muciniphila
3 reactions and 3 genes.

reaction | equation | compartment | EC | gene rule | PMID
rxn00337_c0: ATP:L-aspartate 4-phosphotransferase | ATP + L-Aspartate <-> ADP + 4-Phospho-L-aspartate | cytosol | 2.7.2.4 | QQR34045_1 | -
rxn01643_c0: L-Aspartate-4-semialdehyde:NADP+ oxidoreductase (phosphorylating) | Phosphate + NADP + L-Aspartate4-semialdehyde <-> H+ + NADPH + 4-Phospho-L-aspartate | cytosol | 1.2.1.11 | QQR33411_1 | -
rxn04786_c0: L-2,4-diaminobutyrate:2-oxoglutarate 4-aminotransferase | L-Glutamate + L-Aspartate4-semialdehyde <-> 2-Oxoglutarate + L-2,4-Diaminobutyrate | cytosol | 2.6.1.76 | QQR32626_1 | -